One subsystem of KBase model GCF_001262015.1, a genome-scale metabolic model of Prevotella fusca JCM 17724: 6 reactions and 3 genes.
The model file names no subsystems; reactions are grouped by the subsystem or pathway that their identifiers have in BiGG, VMH, KEGG or MetaCyc, so a group may be only a fragment of its pathway.

1. UDP-N-acetylmuramoyl-L-alanyl-D-glutamate:(L)-meso-2,6-diaminoheptanedioate gamma-ligase (ADP-forming), EC 6.3.2.13
   ATP + meso-2,6-Diaminopimelate + UDP-N-acetylmuramoyl-L-alanyl-D-glutamate → ADP + Phosphate + H+ + UDP-N-acetylmuramoyl-L-alanyl-D-gamma-glutamyl-meso-2-6-diaminopimelate  (cytosol)
   Genes: ADJ77_RS05310

2. UDP-N-acetylmuramoyl-L-alanyl-D-glutamyl-meso-2,6-diaminoheptanedioate:D-alanyl-D-alanine ligase(ADP-forming), EC 6.3.2.10, 6.3.2.15
   ATP + Ala-Ala + UDP-N-acetylmuramoyl-L-alanyl-D-gamma-glutamyl-meso-2-6-diaminopimelate → ADP + Phosphate + H+ + UDP-N-acetylmuramoyl-L-alanyl-D-glutamyl-6-carboxy-L-lysyl-D-alanyl- D-alanine  (cytosol)

3. meso-2,6-diaminoheptanedioate:NADP+ oxidoreductase (deaminating), EC 1.4.1.16
   H2O + NADP + meso-2,6-Diaminopimelate ⇌ NADPH + NH3 + H+ + L-2-Amino-6-oxopimelate  (cytosol)
   Genes: ADJ77_RS00730

4. rxn03012, EC 3.5.99.-
   L-2-Amino-6-oxopimelate ⇌ H2O + H+ + tetrahydrodipicolinate  (cytosol)

5. meso-2,6-diaminoheptanedioate carboxy-lyase (L-lysine-forming), EC 4.1.1.20
   H+ + meso-2,6-Diaminopimelate → CO2 + L-Lysine  (cytosol)
   Genes: ADJ77_RS12885

6. 2,3,4,5-Tetrahydrodipicolinate:NADP+ oxidoreductase, EC 1.3.1.26
   NADPH + H+ + Dihydrodipicolinate → NADP + tetrahydrodipicolinate  (cytosol)

Subsystem: Lysine biosynthesis